One subsystem of AGORA2 Escherichia coli 97 0003, a genome-scale metabolic model of Escherichia coli 97 0003, version 2.01: 21 reactions and 23 genes.

1. Lysine biosynthesis AAA pathway 2/AcetylCoA to Lysine
   N2-Acetyl-L-aminoadipyl-delta-phosphate + NADPH => N2-Acetyl-L-aminoadipate semialdehyde + NADP+ + phosphate  (cytosol)
   Genes: EC970003_RS04655 or WP_000799956.1

2. N2-(D-1-carboxylethyl)-L-lysine:NADP+ oxidoreductase (L-lysine-forming)
   H2O + Lysopine + NADP+ <=> H+ + L-lysine + NADPH + Pyruvate  (cytosol)
   Genes: WP_001301911.1 or EC970003_RS20790

3. Lysine 2,3-aminomutase (EC 5.4.3.2)
   L-lysine <=> (3S)-3,6-Diaminohexanoate  (cytosol)
   Genes: EC970003_RS00585

4. lysine decarboxylase, EC 4.1.1.18
   H+ + L-lysine => 1,5-Diaminopentane + CO2  (cytosol)
   Genes: (WP_001295380.1 or WP_000978640.1) or EC970003_RS00660 or EC970003_RS21925

5. Cadaverine aminotranferase
   1,5-Diaminopentane + 2-Oxoglutarate => L-glutamate + H2O + H+ + Piperideine  (cytosol)

6. 5-aminopentanoate:2-oxoglutarate aminotransferase, EC 2.6.1.48
   5-Aminopentanoate + 2-Oxoglutarate <=> L-glutamate + 5-Oxopentanoate  (cytosol)

7. succinyldiaminopimelate transaminase, EC 2.6.1.17
   2-Oxoglutarate + N-Succinyl-LL-2,6-diaminoheptanedioate <=> L-glutamate + N-Succinyl-2-L-amino-6-oxoheptanedioate  (cytosol)
   Genes: 1005416.3.4140_8.peg

8. glutarate-semialdehyde:NAD+ oxidoreductase, EC 1.2.1.20
   H2O + NAD+ + 5-Oxopentanoate <=> Glutarate + 2 H+ + NADH  (cytosol)

9. glutaryl-CoA synthetase, EC 6.2.1.6
   ATP + CoA + Glutarate => ADP + glutaryl-CoA(5-) + phosphate  (cytosol)

10. Piperideine dehydrogenase, EC 1.5.1
   2 H2O + NAD+ + Piperideine => 5-Aminopentanoate + H+ + NADH  (cytosol)

11. Lysine racemase
   L-lysine <=> D-lysine  (cytosol)
   Genes: EC970003_RS09675 or EC970003_RS02325

12. D-2,6-Diaminohexanoic acid 5,6-aminomutase
   D-lysine <=> 2,5-Diaminohexanoate  (cytosol)
   Genes: WP_000045277.1

13. 4-hydroxy-tetrahydrodipicolinate synthase
   L-Aspartate 4-semialdehyde + Pyruvate <=> 4-hydroxy-tetrahydrodipicolinate + H2O + H+  (cytosol)
   Genes: 1005416.3.3294.peg

14. 4-hydroxy-tetrahydrodipicolinate reductase
   4-hydroxy-tetrahydrodipicolinate + H+ + NADH <=> H2O + NAD+ + 2,3,4,5-Tetrahydrodipicolinate  (cytosol)
   Genes: 1005416.3.224.peg

15. tetrahydrodipicolinate succinylase, EC 2.3.1.117
   H2O + Succinyl-CoA + 2,3,4,5-Tetrahydrodipicolinate => CoA + N-Succinyl-2-L-amino-6-oxoheptanedioate  (cytosol)
   Genes: 1005416.3.364.peg

16. N-acetyl-L,L-diaminopimelate deacetylase, EC 3.5.1.47
   H2O + N6-Acetyl-LL-2,6-diaminoheptanedioate <=> LL-2,6-Diaminoheptanedioate + Acetate  (cytosol)
   Genes: 1005416.3.4682_17.peg

17. diaminopimelate epimerase, EC 5.1.1.7
   LL-2,6-Diaminoheptanedioate <=> meso-2,6-Diaminoheptanedioate  (cytosol)
   Genes: WP_001160654.1 or EC970003_RS02500

18. diaminopimelate decarboxylase, EC 4.1.1.20
   meso-2,6-Diaminoheptanedioate + H+ => CO2 + L-lysine  (cytosol)
   Genes: 1005416.3.2936_21.peg or 1005416.3.4699_22.peg

19. HMR 6975, EC 2.1.1.43
   S-Adenosyl-L-methionine + Peptidyl-L-lysine => Protein N6-Methyl-L-Lysine + S-Adenosyl-L-homocysteine  (cytosol)
   Genes: EC970003_RS10225

20. S-Adenosyl-L-Methionine:Cytochrome-C-L-Lysine N6-Methyltransferase, EC 2.1.1.43
   Protein N6-Methyl-L-Lysine + S-Adenosyl-L-methionine => Protein N6,N6-dimethyl-L-lysine + S-Adenosyl-L-homocysteine  (cytosol)
   Genes: EC970003_RS10225

21. succinyl-diaminopimelate desuccinylase, EC 3.5.1.18
   H2O + N-Succinyl-LL-2,6-diaminoheptanedioate => LL-2,6-Diaminoheptanedioate + Succinate  (cytosol)
   Genes: 1005416.3.3287.peg

Subsystem: Lysine metabolism